purine and pyrimidine metabolism, purine metabolism in an organism or community that the file does not name
Subsystem of new_model_v2 (LewisLabUCSD/celegans_reconciliation), a genome-scale metabolic model of an organism or community that the file does not name. It holds 6 reactions and 3 genes.

- Phosphate + Adenosine <-> alpha-D-Ribose 1-phosphate + Adenine in the nucleus. Purine-nucleoside phosphorylase (Adenosine) (EC 2.4.2.1), encoded by K02D7.1. proteins: K02D7.1
- Phosphate + Guanosine <-> alpha-D-Ribose 1-phosphate + Guanine in the nucleus. guanosine phosphorylase (EC 2.4.2.1), encoded by K02D7.1. proteins: K02D7.1
- Phosphate + Adenosine <-> alpha-D-Ribose 1-phosphate + Adenine in the cytosol. Purine-nucleoside phosphorylase (Adenosine) (EC 2.4.2.1), encoded by K02D7.1. proteins: K02D7.1
- 5-Phospho-alpha-D-ribose 1-diphosphate + Adenine -> Diphosphate + AMP in the cytosol. Adenine phosphoribosyltransferase (EC 2.4.2.7), encoded by T19B4.3. proteins: T19B4.3
- Phosphate + Guanosine <-> alpha-D-Ribose 1-phosphate + Guanine in the cytosol. guanosine phosphorylase (EC 2.4.2.1), encoded by K02D7.1. proteins: K02D7.1
- 5-Phospho-alpha-D-ribose 1-diphosphate + Guanine <-> Diphosphate + GMP in the cytosol. Guanine phosphoribosyltransferase (EC 2.4.2.8), encoded by Y105E8B.5. proteins: Y105E8B.5